Vitamin B6 metabolism in Kytococcus sedentarius DSM 20547
Subsystem of AGORA2 Kytococcus sedentarius DSM 20547, a genome-scale metabolic model of Kytococcus sedentarius DSM 20547, version 2.01. It holds 8 reactions and 7 genes.
Reactions are grouped by the subsystem they have in other AGORA2 strains.

reaction | equation | compartment | EC | gene rule | PMID
4HTHRS: 4-Hydroxy-L-threonine synthase | H2O + O-Phospho-4-hydroxy-L-threonine => 4-Hydroxy-L-threonine + phosphate | cytoplasm | 4.2.3.1 | g.1725.peg.744 | -
PLPS: Pyridoxine biosynthesis glutamine amidotransferase | Glyceraldehyde 3-phosphate + L-glutamine + D-ribulose 5-phosphate(2-) => L-glutamate + 3 H2O + H+ + phosphate + Pyridoxal 5-phosphate | cytoplasm | 2.4.2.- | 478801.4.peg.460 | -
PYDAMK: Pyridoxamine Kinase | ATP + Pyridoxamine => ADP + H+ + Pyridoxamine 5-phosphate | cytoplasm | 2.7.1.35 | g.1725.peg.880 | -
PYAM5POr: Pyridoxamine 5-Phosphate Oxidase | H2O + O2 + Pyridoxamine 5-phosphate => Hydrogen peroxide + Ammonium + Pyridoxal 5-phosphate | cytoplasm | 1.4.3.5 | 478801.4.peg.1406 or 478801.4.peg.15 | -
PYDXK: Pyridoxal Kinase | ATP + Pyridoxal => ADP + H+ + Pyridoxal 5-phosphate | cytoplasm | 2.7.1.35 | g.1725.peg.880 | -
PYDXNK: Pyridoxine Kinase | ATP + Pyridoxine => ADP + H+ + Pyridoxine 5-phosphate | cytoplasm | 2.7.1.35 | g.1725.peg.880 | -
PDX5PO: Pyridoxine 5-Phosphate Oxidase | O2 + Pyridoxine 5-phosphate => Hydrogen peroxide + Pyridoxal 5-phosphate | cytoplasm | 1.4.3.5 | 478801.5.2323.peg or 478801.5.551.peg | -
PDX5PO2: pyridoxine 5-phosphate oxidase (anaerboic | NAD+ + Pyridoxine 5-phosphate => H+ + NADH + Pyridoxal 5-phosphate | cytoplasm | 1.4.3.5 | 478801.4.peg.1406 or 478801.4.peg.15 | -

Genes: g.1725.peg.744, 478801.5.2323.peg, 478801.5.551.peg, 478801.4.peg.1406, 478801.4.peg.15, 478801.4.peg.460, g.1725.peg.880